1261070.4 (emmamglass/bacterialvaginosis_interactions): Glycolysis / Gluconeogenesis
Organism: Gardnerella vaginalis JCP8481B
14 reactions and 19 genes.
The model file names no subsystems; reactions are grouped by the subsystem or pathway that their identifiers have in BiGG, VMH, KEGG or MetaCyc, so a group may be only a fragment of its pathway.
Gene identifiers with a prefix, such as gvg:HMPREF0421_20538, appear to be sequence matches in KEGG and can belong to other species.

1. 2-Phospho-D-glycerate 2,3-phosphomutase (rxn35234_c), EC 5.4.2.1, 5.4.2.11, 5.4.2.12
   3-Phosphoglycerate <-> 2-Phospho-D-glycerate  (cytosol)
   Genes: gvg:HMPREF0421_20538 or roa:Pd630_LPD07389 or bcho:BcFMB_06125 or mib:UY43_C0001G0586

2. 14-3-2-protein (rxn37953_c), EC 4.2.1.11
   2-Phospho-D-glycerate <-> H2O + Phosphoenolpyruvate  (cytosol)
   Genes: gva:HMPREF0424_0662

3. ATP:pyruvate 2-O-phosphotransferase (rxn35242_c), EC 2.7.1.40
   ADP + Phosphoenolpyruvate + H+ <-> ATP + Pyruvate  (cytosol)
   Genes: gva:HMPREF0424_0607

4. (S)-Lactate:NAD+ oxidoreductase (rxn34240_c), EC 1.1.1.27
   L-Lactate + NAD <-> NADH + Pyruvate + H+  (cytosol)
   Genes: gva:HMPREF0424_0663

5. pyruvate dehydrogenase E1 component alpha subunit (rxn31361_c), EC 1.2.4.1, 2.2.1.6, 4.1.1.1
   Pyruvate + TPP + H+ -> CO2 + 2-Hydroxyethyl-ThPP  (cytosol)
   Genes: gva:HMPREF0424_1043

6. 3-PGK (rxn38257_c), EC 2.7.2.3
   ATP + 3-Phosphoglycerate <-> 1,3-Bisphospho-D-glycerate + ADP  (cytosol)
   Genes: dsd:GD606_04755 or gvg:HMPREF0421_20767

7. 3-phosphoglyceraldehyde dehydrogenase (rxn38113_c), EC 1.2.1.12, 1.2.1.59
   NAD + Phosphate + Glyceraldehyde3-phosphate <-> NADH + H+ + 1,3-Bisphospho-D-glycerate  (cytosol)
   Genes: gvg:HMPREF0421_21168

8. Phosphoglucomutase (rxn33867_c), EC 5.4.2.2, 5.4.2.5
   Glucose-1-phosphate <-> D-glucose-6-phosphate  (cytosol)
   Genes: gva:HMPREF0424_0298 or salx:SALLE_v1c03860

9. Glucose-6-Phosphate Isomerase (rxn34220_c), EC 5.1.3.15, 5.3.1.9
   D-glucose-6-phosphate <-> beta-D-Glucose 6-phosphate  (cytosol)
   Genes: gva:HMPREF0424_0343

10. Glucose-6-Phosphate Isomerase (rxn33486_c), EC 5.3.1.9
   beta-D-Glucose 6-phosphate <-> D-fructose-6-phosphate  (cytosol)
   Genes: gva:HMPREF0424_0343

11. RXN-6182 (rxn38399_c), EC 5.3.1.9
   6-O-phosphonato-alpha-D-glucopyranose <-> 6-O-phosphonato-beta-D-fructofuranose  (cytosol)
   Genes: gva:HMPREF0424_0343

12. 1,6-Diphosphofructose aldolase (rxn38097_c), EC 4.1.2.13
   1,6-di-O-phosphonato-beta-D-fructofuranose <-> Glycerone-phosphate + Glyceraldehyde3-phosphate  (cytosol)
   Genes: gva:HMPREF0424_0114

13. Triosephosphate Isomerase (rxn33035_c), EC 5.3.1.1
   Glyceraldehyde3-phosphate <-> Glycerone-phosphate  (cytosol)
   Genes: tgy:X802_05030 or gva:HMPREF0424_0907

14. ALCOHOL-DEHYDROG-RXN (rxn38034_c), EC 1.1.1.1, 1.1.1.71
   Ethanol + NAD <-> NADH + H+ + Acetaldehyde  (cytosol)
   Genes: gva:HMPREF0424_0254 or gvg:HMPREF0421_20841